One subsystem of Lactobacillus plantarum strain B21 (Tjmoutinho/Lactobacillus), a genome-scale metabolic model of Lactiplantibacillus plantarum: 7 reactions and 7 genes.
The model file names no subsystems; reactions are grouped by the subsystem or pathway that their identifiers have in BiGG, VMH, KEGG or MetaCyc, so a group may be only a fragment of its pathway.

1. rxn04723, EC 1.2.1.-
   H2O + NAD + 3-Methylsalicylaldehyde <-> NADH + 2 H+ + 3-Methylsalicylate  (cytosol)
   Genes: 1590_._144_._peg_._2251

2. (2-naphthyl)methanol:NAD+ oxidoreductase, EC 1.1.1.1
   NAD + (2-Naphthyl)methanol <-> NADH + H+ + 2-Naphthaldehyde  (cytosol)
   Genes: 1590_._144_._peg_._1430 or 1590_._144_._peg_._2505 or 1590_._144_._peg_._2651 or 1590_._144_._peg_._2734 or 1590_._144_._peg_._299 or 1590_._144_._peg_._3158

3. rxn04737, EC 1.2.1.-
   H2O + NAD + 2-Naphthaldehyde <-> NADH + 2 H+ + 2-Naphthoic acid  (cytosol)
   Genes: 1590_._144_._peg_._2251

4. salicylaldehyde:NAD+ oxidoreductase, EC 1.2.1.-, 1.2.1.65
   H2O + NAD + Salicylaldehyde <-> NADH + 2 H+ + SALC  (cytosol)
   Genes: 1590_._144_._peg_._2251

5. 1-hydroxymethylnaphthalene:NAD+ oxidoreductase, EC 1.1.1.1
   NAD + 1-Naphthalenemethanol <-> NADH + H+ + 1-Naphthaldehyde  (cytosol)
   Genes: 1590_._144_._peg_._1430 or 1590_._144_._peg_._2505 or 1590_._144_._peg_._2651 or 1590_._144_._peg_._2734 or 1590_._144_._peg_._299 or 1590_._144_._peg_._3158

6. rxn04727, EC 1.2.1.-
   H2O + NAD + 1-Naphthaldehyde <-> NADH + 2 H+ + 1-Naphthoic acid  (cytosol)
   Genes: 1590_._144_._peg_._2251

7. rxn04744, EC 1.2.1.-
   H2O + NAD + 4-Hydroxymethylsalicylaldehyde <-> NADH + 2 H+ + 4-Hydroxymethylsalicylate  (cytosol)
   Genes: 1590_._144_._peg_._2251

Subsystem: Naphthalene degradation